# Cardiolipin Biosynthesis CL(a-13:0/i-21:0/i-16:0/a-13:0)[rac] (SMP0580827)

Organism: Bos taurus
Category: Metabolite Pathway / Metabolic
Propagated by homology from SMP0482420

## Summary
Cardiolipin (CL) is an important component of the inner mitochondrial membrane where it constitutes about 20% of the total lipid composition. It is essential for the optimal function of numerous enzymes that are involved in mitochondrial energy metabolism (Wikipedia). Cardiolipin biosynthesis occurs mainly in the mitochondria, but there also exists an alternative synthesis route for CDP-diacylglycerol that takes place in the endoplasmic reticulum. This second route may supplement this pathway. All membrane-localized enzymes are coloured dark green in the image. First, dihydroxyacetone phosphate (or glycerone phosphate) from glycolysis is used by the cytosolic enzyme glycerol-3-phosphate dehydrogenase [NAD(+)] to synthesize sn-glycerol 3-phosphate. Second, the mitochondrial outer membrane enzyme glycerol-3-phosphate acyltransferase esterifies an acyl-group to the sn-1 position of sn-glycerol 3-phosphate to form 1-acyl-sn-glycerol 3-phosphate (lysophosphatidic acid or LPA). Third, the enzyme 1-acyl-sn-glycerol-3-phosphate acyltransferase converts LPA into phosphatidic acid (PA or 1,2-diacyl-sn-glycerol 3-phosphate) by esterifying an acyl-group to the sn-2 position of the glycerol backbone. PA is then transferred to the inner mitochondrial membrane to continue cardiolipin synthesis. Fourth, magnesium-dependent phosphatidate cytidylyltransferase catalyzes the conversion of PA into CDP-diacylglycerol. Fifth, CDP-diacylglycerol--glycerol-3-phosphate 3-phosphatidyltransferase synthesizes phosphatidylglycerophosphate (PGP). Sixth, phosphatidylglycerophosphatase and protein-tyrosine phosphatase dephosphorylates PGP to form phosphatidylglycerol (PG). Last, cardiolipin synthase catalyzes the synthesis of cardiolipin by transferring a phosphatidyl group from a second CDP-diacylglycerol to PG. It requires a divalent metal cation cofactor.

## Proteins
Glycerol-3-phosphate dehydrogenase [NAD(+)], cytoplasmic (GPD1, Q5EA88); Glycerol-3-phosphate dehydrogenase [NAD(+)], cytoplasmic (GPD1, Q2HJE6); Phosphatidate cytidylyltransferase 2 (CDS2, A0JNC1); CDP-diacylglycerol--glycerol-3-phosphate 3-phosphatidyltransferase, mitochondrial (PGS1, Q2KJ28); Glycerol-3-phosphate acyltransferase; 1-Acyl-sn-glycerol-3-phosphate acyltransferase epsilon; Phosphatidylglycerophosphatase and protein-tyrosine phosphatase 1; Cardiolipin synthase

## Genes in the diagram
GPAM, AGPAT4, PTPMT1, CRLS1

## Metabolites
Anteisotridecanoyl-CoA; CDP-DG(a-13:0/i-21:0); CDP-DG(i-16:0/a-13:0); Coenzyme A; Cytidine monophosphate; Cytidine triphosphate; Dihydroxyacetone phosphate; Glycerol 3-phosphate; Hydrogen Ion; Isoheneicosanoyl-CoA; LysoPA(a-13:0/0:0); NAD; NADH; PA(a-13:0/i-21:0); PG(16:0/16:0); PGP(a-13:0/i-21:0); Phosphate; Pyrophosphate; Water

## Reactions among these elements
1. Dihydroxyacetone phosphate + NADH => Glycerol 3-phosphate + NAD; catalysed by Glycerol-3-phosphate dehydrogenase [NAD(+)], cytoplasmic (GPD1)
2. Anteisotridecanoyl-CoA + Glycerol 3-phosphate => Coenzyme A + LysoPA(a-13:0/0:0); catalysed by Glycerol-3-phosphate acyltransferase
3. LysoPA(a-13:0/0:0) + Isoheneicosanoyl-CoA => PA(a-13:0/i-21:0) + Coenzyme A; catalysed by 1-Acyl-sn-glycerol-3-phosphate acyltransferase epsilon
4. Cytidine triphosphate + PA(a-13:0/i-21:0) => Pyrophosphate + CDP-DG(a-13:0/i-21:0); catalysed by Phosphatidate cytidylyltransferase 2
5. CDP-DG(a-13:0/i-21:0) + Glycerol 3-phosphate => PGP(a-13:0/i-21:0) + Cytidine monophosphate; catalysed by CDP-diacylglycerol--glycerol-3-phosphate 3-phosphatidyltransferase, mitochondrial

## References
PMID 16305752, PMID 16276094, PMID 19393038